Model_Day (LucianaMartins26/DielModels): Reactions with no subsystem (part 10 of 10)
Organism: Arabidopsis thaliana
1461 reactions and 1378 genes.

- L-Arogenate Day -> CO2_c Day + H2O_c Day + L-Phenylalanine Day in the cytosol Day. prephenate dehydratase family protein, no gene assigned.
- L-Phenylalanine Day -> 2-Phenylacetamide Day in the cytosol Day. peroxidase, putative, encoded by RCI3 [AT1G05260] or PER4 [AT1G14540] or AT1G14550 or AT1G24110 or AT1G30870 or AT1G34510 or AT1G44970 or AT1G49570 or AT1G68850 or AT1G71695 or AT2G18140 or AT2G18150 or AT2G18980 or AT2G22420 or AT2G24800 or AT2G34060 or AT2G37130 or AT2G38380 or AT2G38390 or AT2G39040 or AT2G41480 or AT2G43480 or AT3G01190 or AT3G03670 or AT3G17070 or AT3G21770 or AT3G28200 or PRXCA [AT3G49110] or PRXCB [AT3G49120] or AT3G49960 or Prx37 [AT4G08770] or AT4G08780 or AT4G11290 or AT4G16270 or AT4G17690 or PRXR1 [AT4G21960] or AT4G26010 or AT4G30170 or AT4G31760 or AT4G33420 or AT4G36430 or AT4G37520 or AT4G37530 or PRX52 [AT5G05340] or PA2 [AT5G06720] or AT5G06730 or AT5G14130 or AT5G15180 or AT5G17820 or AT5G19880 or AT5G19890 or RHS18 [AT5G22410] or AT5G24070 or AT5G40150 or PER64 [AT5G42180] or AT5G47000 or AT5G51890 or AT5G58390 or AT5G58400 or AT5G64100 or AT5G64110 or AT5G64120 or AT5G66390 or RHS19 [AT5G67400].
- ATP_c Day + L-Phenylalanine Day + tRNA(Phe)_c Day -> AMP_c Day + L-Phenylalanyl-tRNA(Phe)_c Day + Pyrophosphate_c Day in the cytosol Day. tRNA synthetase beta subunit family protein, encoded by AT1G72550 or AT3G58140 or AT4G39280.
- L-Tyrosine Day -> CO2_c Day + Tyramine Day in the cytosol Day. tyrosine decarboxylase, putative, no gene assigned.
- L-Tyrosine Day -> 4-Coumarate Day + NH3_c Day in the cytosol Day. phenylalanine ammonia-lyase 1 (PAL1), no gene assigned.
- Inositol 1-phosphate Day <-> D-Glucose 6-phosphate Day in the cytosol Day. inositol-3-phosphate synthase isozyme 2 / myo-inositol-1-phosphate synthase 2 / MI-1-P synthase 2 / IPS 2, encoded by MIPS2 [AT2G22240] or MIPS1 [AT4G39800] or MIPS3 [AT5G10170].
- Orotidine 5'-phosphate Day -> CO2_c Day + UMP Day in the cytosol Day. uridine 5'-monophosphate synthase / UMP synthase (PYRE-F) (UMPS), encoded by AT3G54470.
- Citrate_c Day <-> Isocitrate_c Day in the cytosol Day. aconitate hydratase, cytoplasmic / citrate hydro-lyase / aconitase (ACO), encoded by ACO3 [AT2G05710] or ACO2 [AT4G26970] or ACO1 [AT4G35830].
- 2-Phospho-D-glycerate_c Day <-> 3-Phospho-D-glycerate_c Day in the cytosol Day. 2,3-biphosphoglycerate-independent phosphoglycerate mutase, putative / phosphoglyceromutase, putative, encoded by iPGAM1 [AT1G09780] or iPGAM2 [AT3G08590] or AT3G50520.
- 4-Hydroxy-2-oxo-heptanedioate Day -> Pyruvate_c Day + Succinate semialdehyde Day in the cytosol Day. threonine aldolase family protein, encoded by THA2 [AT3G04520] or HPL1 [AT4G15440].
- 2-Oxoadipate Day + Lipoamide Day -> CO2_c Day + S-Glutaryldihydrolipoamide Day in the cytosol Day. 2-oxoglutarate dehydrogenase E1 component, putative / oxoglutarate decarboxylase, putative / alpha-ketoglutaric dehydrogenase, putative, encoded by AT3G55410 or AT5G65750.
- D-Glucosamine Day -> H2O_c Day in the cytosol Day. glycosyl hydrolase family 1 protein / beta-glucosidase, putative (BG1), encoded by ISA1 [AT2G39930] or BGLU27 [AT3G60120] or ISA3 [AT4G09020] or BGLU31 [AT5G24540] or BGLU32 [AT5G24550].
- 3,4-Dihydroxy-L-phenylalanine Day -> 4-(2-Aminoethyl)-1,2-benzenediol Day + CO2_c Day in the cytosol Day. tyrosine decarboxylase, putative, no gene assigned.
- Succinate Day + Ubiquinone Day <-> Fumarate Day + Ubiquinol Day in the plastid Day. succinate dehydrogenase [ubiquinone] flavoprotein subunit, mitochondrial, putative / flavoprotein subunit of complex II, putative, encoded by SDH1-2 [AT2G18450] or SDH2-1 [AT3G27380] or SDH2-2 [AT5G40650] or SDH2-3 [AT5G65165] or SDH1-1 [AT5G66760].
- Naringenin Day -> Isosalipurpol Day in the cytosol Day. chalcone-flavanone isomerase / chalcone isomerase (CHI), encoded by TT5 [AT3G55120] or AT5G66220.
- Sphinganine 1-phosphate Day -> Ethanolamine phosphate Day + Hexadecanal Day in the cytosol Day. pyridoxal-dependent decarboxylase family protein, encoded by DPL1 [AT1G27980].
- 3-Sulfino-L-alanine Day -> CO2_c Day + Hypotaurine Day in the cytosol Day. glutamate decarboxylase 2 (GAD 2), no gene assigned.
- Coniferyl alcohol_c Day -> Lignin Day in the cytosol Day. peroxidase, putative, encoded by RCI3 [AT1G05260] or PER4 [AT1G14540] or AT1G14550 or AT1G24110 or AT1G30870 or AT1G34510 or AT1G44970 or AT1G49570 or AT1G68850 or AT1G71695 or AT2G18140 or AT2G18150 or AT2G18980 or AT2G22420 or AT2G24800 or AT2G34060 or AT2G37130 or AT2G38380 or AT2G38390 or AT2G39040 or AT2G41480 or AT2G43480 or AT3G01190 or AT3G03670 or AT3G17070 or AT3G21770 or AT3G28200 or PRXCA [AT3G49110] or PRXCB [AT3G49120] or AT3G49960 or Prx37 [AT4G08770] or AT4G08780 or AT4G11290 or AT4G16270 or AT4G17690 or PRXR1 [AT4G21960] or AT4G26010 or AT4G30170 or AT4G31760 or AT4G33420 or AT4G36430 or AT4G37520 or AT4G37530 or PRX52 [AT5G05340] or PA2 [AT5G06720] or AT5G06730 or AT5G14130 or AT5G15180 or AT5G17820 or AT5G19880 or AT5G19890 or RHS18 [AT5G22410] or AT5G24070 or AT5G40150 or PER64 [AT5G42180] or AT5G47000 or AT5G51890 or AT5G58390 or AT5G58400 or AT5G64100 or AT5G64110 or AT5G64120 or AT5G66390 or RHS19 [AT5G67400].
- 3-Hydroxyanthranilate Day + Activated methyl group Day -> 3-Methoxyanthranilate Day in the cytosol Day. protein arginine N-methyltransferase family protein, encoded by AT1G50000 or PRMT1A [AT2G19670] or DIM1A [AT2G47420] or AT3G13180 or PRMT6 [AT3G20020] or AT3G27180 or PRMT7 [AT4G16570] or PRMT11 [AT4G29510] or AT5G57300 or DIM1B [AT5G66360].
- dTDP-glucose Day -> H2O_c Day + dTDP-4-dehydro-6-deoxy-alpha-D-glucose Day in the cytosol Day. NAD-dependent epimerase/dehydratase family protein, encoded by UXS5 [AT3G46440] or UXS1 [AT3G53520].
- 3-(2-Aminoethyl)-1H-indol-5-ol Day + Activated methyl group Day -> 5-Methoxytryptamine Day in the cytosol Day. protein arginine N-methyltransferase family protein, encoded by AT1G50000 or PRMT1A [AT2G19670] or DIM1A [AT2G47420] or AT3G13180 or PRMT6 [AT3G20020] or AT3G27180 or PRMT7 [AT4G16570] or PRMT11 [AT4G29510] or AT5G57300 or DIM1B [AT5G66360].
- dTDP-glucose Day <-> dTDP-galactose Day in the cytosol Day. UDP-glucose 4-epimerase / UDP-galactose 4-epimerase / Galactowaldenase, encoded by UGE1 [AT1G12780] or MUR4 [AT1G30620] or UGE3 [AT1G63180] or RHD1 [AT1G64440] or MEE25 [AT2G34850] or UGE2 [AT4G23920].
- 19-Oxotestosterone Day -> Estradiol-17beta Day + Formate Day in the cytosol Day. omega-3 fatty acid desaturase, chloroplast (FAD7) (FADD), no gene assigned.
- (R)-4'-Phosphopantothenoyl-L-cysteine Day -> CO2_c Day + Pantetheine 4'-phosphate Day in the cytosol Day. halotolerance protein (HAL3A), encoded by HAL3A [AT3G18030].
- 3-Hydroxy-N6,N6,N6-trimethyl-L-lysine Day -> 4-Trimethylammoniobutanal Day + Glycine_c Day in the cytosol Day. glycine hydroxymethyltransferase, putative / serine hydroxymethyltransferase, putative / serine/threonine aldolase, putative, encoded by THA2 [AT3G04520] or HPL1 [AT4G15440].
- Glycine_m Day + Lipoylprotein Day -> CO2_m Day + S-Aminomethyldihydrolipoylprotein Day in the mitochondrion Day. glycine dehydrogenase [decarboxylating], putative / glycine decarboxylase, putative / glycine cleavage system P-protein, putative, encoded by GLDP2 [AT2G26080] or GLDP1 [AT4G33010].
- Reduced ferredoxin Day + Selenite Day -> Oxidized ferredoxin Day + Selenide Day in the cytosol Day. sulphite reductase, encoded by SIR [AT5G04590].
- L-Dopachrome Day -> 5,6-Dihydroxyindole Day + CO2_c Day in the cytosol Day. 2,3-biphosphoglycerate-independent phosphoglycerate mutase family protein / phosphoglyceromutase family protein, no gene assigned.
- Biliverdin Day + Reduced ferredoxin Day -> Oxidized ferredoxin Day + (3Z)-Phytochromobilin Day in the cytosol Day. phytochromobilin:ferredoxin oxidoreductase, chloroplast / phytochromobilin synthase (HY2), encoded by HY2 [AT3G09150].
- Secologanin Day + Tryptamine Day -> 3-alpha(S)-Strictosidine Day + H2O_c Day in the cytosol Day. strictosidine synthase family protein, encoded by AT1G74010 or SS2 [AT1G74020].
- Xanthurenic acid Day -> 8-Methoxykynurenate Day in the cytosol Day. protein arginine N-methyltransferase family protein, encoded by AT1G50000 or PRMT1A [AT2G19670] or DIM1A [AT2G47420] or AT3G13180 or PRMT6 [AT3G20020] or AT3G27180 or PRMT7 [AT4G16570] or PRMT11 [AT4G29510] or AT5G57300 or DIM1B [AT5G66360].
- 2-Hydroxymuconate Day -> (Z)-5-Oxohex-2-enedioate Day in the cytosol Day. enoyl-CoA hydratase/isomerase family, no gene assigned.
- 3-Phosphonopyruvate Day -> CO2_c Day + Phosphonoacetaldehyde Day in the cytosol Day. 2,3-biphosphoglycerate-independent phosphoglycerate mutase family protein / phosphoglyceromutase family protein, no gene assigned.
- Methylcobalamin Day + Phosphonoacetaldehyde Day -> 2-Hydroxypropylphosphonate Day + Vitamin B12 Day in the cytosol Day. protein arginine N-methyltransferase family protein, encoded by AT1G50000 or PRMT1A [AT2G19670] or DIM1A [AT2G47420] or AT3G13180 or PRMT6 [AT3G20020] or AT3G27180 or PRMT7 [AT4G16570] or PRMT11 [AT4G29510] or AT5G57300 or DIM1B [AT5G66360].
- 2-Hydroxyhepta-2,4-dienedioate Day -> 2-Oxohept-3-enedioate Day in the cytosol Day. enoyl-CoA hydratase/isomerase family, encoded by DCI1 [AT5G43280].
- 3-Hydroxy-L-kynurenine Day -> 3-Hydroxykynurenamine Day + CO2_c Day in the cytosol Day. 2,3-biphosphoglycerate-independent phosphoglycerate mutase family protein / phosphoglyceromutase family protein, encoded by AT4G09520.
- Tetrahydrofolyl-[Glu](n) Day -> Poly-L-glutamate Day + Tetrahydrofolate Day in the cytosol Day. gamma-glutamyl hydrolase, putative / gamma-Glu-X carboxypeptidase, putative / conjugase, putative, encoded by GGH3 [AT1G78670] or GGH2 [AT1G78680].
- 3,4',5-Trihydroxystilbene Day -> 3,3',4'5-Tetrahydroxystilbene Day in the cytosol Day. cytochrome P450, putative, encoded by CYP78A8 [AT1G01190] or CYP86A4 [AT1G01600] or CYP77B1 [AT1G11600] or CYP71A18 [AT1G11610] or CYP71B28 [AT1G13090] or CYP71B29 [AT1G13100] or CYP78A5 [AT1G13710] or CYP71A12 [AT2G30750] or CYP71A13 [AT2G30770] or LYC [AT3G10230] or CYP90D1 [AT3G13730] or CYP71B16 [AT3G26150] or CYP71B17 [AT3G26160] or CYP71B19 [AT3G26170] or CYP71B21 [AT3G26190] or CYP71B22 [AT3G26200] or CYP71B23 [AT3G26210] or CYP71B3 [AT3G26220] or CYP71B24 [AT3G26230] or CYP71B25 [AT3G26270] or CYP71B4 [AT3G26280] or CYP71B26 [AT3G26290] or CYP71B34 [AT3G26300] or CYP71B35 [AT3G26310] or CYP71B36 [AT3G26320] or PAD3 [AT3G26830] or BR6OX2 [AT3G30180] or CYP71B38 [AT3G44250] or BT2 [AT3G48360] or CYP76G1 [AT3G52970] or CYP71B5 [AT3G53280] or CYP71B30P [AT3G53290] or CYP71B31 [AT3G53300] or CYP94D2 [AT3G56630] or DES-1-LIKE [AT4G04930] or CYP71A19 [AT4G13290] or CYP71A20 [AT4G13310] or CYP705A2 [AT4G15350] or CYP705A3 [AT4G15360] or CYP82C4 [AT4G31940] or FAH1 [AT4G36220] or ROT3 [AT4G36380] or CYP81H1 [AT4G37310] or CYP81D5 [AT4G37320] or CYP81D4 [AT4G37330] or CYP81D3 [AT4G37340] or CYP81D2 [AT4G37360] or CYP81D8 [AT4G37370] or CYP81F3 [AT4G37400] or CYP81F4 [AT4G37410] or CYP91A2 [AT4G37430] or CYP84A4 [AT5G04330] or CYP77A9 [AT5G04630] or CYP77A4 [AT5G04660] or CPD [AT5G05690] or CYP78A7 [AT5G09970] or CYP86B1 [AT5G23190] or CYP71A15 [AT5G24950] or CYP71A14 [AT5G24960] or CYP71B11 [AT5G25120] or CYP71B12 [AT5G25130] or CYP71B13 [AT5G25140] or CYP71B14 [AT5G25180] or CYP81D1 [AT5G36220] or BR6OX1 [AT5G38970] or CYP71A16 [AT5G42590] or CYP96A4 [AT5G52320] or LUT2 [AT5G57030] or CYP81F2 [AT5G57220] or CYP71B10 [AT5G57260] or CYP86A1 [AT5G58860].
- (R)-2,3-Dihydroxy-3-methylbutanoate Day -> 3-Methyl-2-oxobutanoic acid Day + H2O_c Day in the cytosol Day. dehydratase family, encoded by AT3G23940.
- 4alpha-Methylcholesta-8-en-3beta-ol Day -> Methostenol Day in the cytosol Day. C-8,7 sterol isomerase, encoded by HYD1 [AT1G20050].
- trans-beta-D-Glucosyl-2-hydroxycinnamate Day -> cis-beta-D-Glucosyl-2-hydroxycinnamate Day in the cytosol Day. glutathione S-transferase zeta 1 (GSTZ1) (GST18), no gene assigned.
- 5-Amino-4-imidazole carboxylate Day -> 5-Aminoimidazole Day + CO2_c Day in the cytosol Day. 2,3-biphosphoglycerate-independent phosphoglycerate mutase family protein / phosphoglyceromutase family protein, encoded by AT4G09520.
- Zymosterol Day -> 5alpha-Cholesta-7,24-dien-3beta-ol Day in the cytosol Day. C-8,7 sterol isomerase, encoded by HYD1 [AT1G20050].
- Holo-[carboxylase] Day -> N6-D-Biotinyl-L-lysine Day + Peptide Day in the cytosol Day. ubiquitin thiolesterase otubain-like protein, encoded by AT1G28120 or CSN5B [AT1G71230] or AT5G27430.
- 2-Carboxy-2,3-dihydro-5,6-dihydroxyindole Day -> 5,6-Dihydroxyindole Day + CO2_c Day in the cytosol Day. 2,3-biphosphoglycerate-independent phosphoglycerate mutase family protein / phosphoglyceromutase family protein, encoded by AT4G09520.
- Se-Methylselenocysteine Day + (5-L-Glutamyl)-peptide Day -> Peptide Day + gamma-Glutamyl-Se-methylselenocysteine Day in the cytosol Day. gamma-glutamyltranspeptidase family protein, encoded by GGT1 [AT4G39640].
- Uroporphyrinogen I Day -> 4 CO2_c Day + Coproporphyrinogen I Day in the cytosol Day. uroporphyrinogen decarboxylase, putative / UPD, putative, no gene assigned.
- (R)-2,3-Dihydroxy-3-methylpentanoate Day -> H2O_c Day + (S)-3-Methyl-2-oxopentanoic acid Day in the cytosol Day. dehydratase family, encoded by AT3G23940.
- Maltose_c Day -> Amylose Day + Glucose Day in the cytosol Day. glycoside hydrolase family 77 protein, located in cytosol, encoded by DPE2 [AT2G40840] or DPE1 [AT5G64860].
- 1-Phenylethanol Day -> Acetophenone Day + 2 H+_c Day + 2 e- Day in the cytosol Day. ketose-bisphosphate aldolase class-II family protein, encoded by AT1G18270 or AT3G03330 or IBR1 [AT4G05530].
- Bis(4'-chlorophenyl)acetate Day -> Bis(4'-chlorophenyl)methane Day + CO2_c Day in the cytosol Day. 2,3-biphosphoglycerate-independent phosphoglycerate mutase family protein / phosphoglyceromutase family protein, encoded by AT4G09520.
- 4-Hydroxybenzoate Day + all-trans-Hexaprenyl diphosphate Day -> 3-Hexaprenyl-4-hydroxybenzoate Day + Pyrophosphate_c Day in the cytosol Day. UbiA prenyltransferase family protein, encoded by SPS2 [AT1G17050] or ABC4 [AT1G60600] or SPS1 [AT1G78510] or COS1 [AT2G44050] or COX10 [AT2G44520].
- 2-C-Methyl-D-erythritol 2,4-cyclodiphosphate Day + Protein dithiol Day -> 1-Hydroxy-2-methyl-2-butenyl 4-diphosphate Day + H2O_c Day + Protein disulfide Day in the cytosol Day. GcpE protein; nuclear gene for chloroplast product, encoded by HDS [AT5G60600].
- G10526 Day + GDP-D-mannose Day -> G00006 Day + GDP Day in the cytosol Day. glycosyl transferase family 1 protein, no gene assigned.
- Sphingosine 1-phosphate Day -> Ethanolamine phosphate Day + Hexadecanal Day in the cytosol Day. pyridoxal-dependent decarboxylase family protein, encoded by DPL1 [AT1G27980].
- Pseudotropine Day -> Acetylpseudotropine Day in the cytosol Day. branched chain alpha-keto acid dehydrogenase E2 subunit (din3), encoded by CTF7 [AT4G31400].
- Naphthyl-2-methyl-succinyl-CoA Day -> 2 H+_c Day + Naphthyl-2-methylene-succinyl-CoA Day in the cytosol Day. 3-oxo-5-alpha-steroid 4-dehydrogenase, putative / steroid 5-alpha-reductase, putative, encoded by DET2 [AT2G38050].
- Naphthyl-2-hydroxymethyl-succinyl CoA Day -> 2 H+_c Day + Naphthyl-2-oxomethyl-succinyl-CoA Day in the cytosol Day. ketose-bisphosphate aldolase class-II family protein, encoded by AT1G18270 or AT3G03330 or IBR1 [AT4G05530].
- cis-1,2-Dihydroxy-1,2-dihydro-8-carboxynaphthalene Day -> 1,2-Dihydroxy-8-carboxynaphthalene Day in the cytosol Day. ketose-bisphosphate aldolase class-II family protein, encoded by AT1G18270 or AT3G03330 or IBR1 [AT4G05530].
- 2-Hydroxyisophthalic acid Day -> CO2_c Day + Salicylate Day in the cytosol Day. 2,3-biphosphoglycerate-independent phosphoglycerate mutase family protein / phosphoglyceromutase family protein, encoded by AT4G09520.
- (R)-3-Hydroxybutanoyl-CoA Day -> CoA_c Day + Poly-beta-hydroxybutyrate Day in the cytosol Day. poly(R)-hydroxyalkanoic acid synthase, class I;Acyltransferases, encoded by CTF7 [AT4G31400].
- (R)-3-Hydroxybutanoyl-CoA Day -> CoA_m Day + Poly-beta-hydroxybutyrate Day in the mitochondrion Day. poly(R)-hydroxyalkanoic acid synthase, class I;Acyltransferases, encoded by CTF7 [AT4G31400].
- (R)-3-Hydroxybutanoyl-CoA Day -> CoA Day + Poly-beta-hydroxybutyrate Day in the plastid Day. poly(R)-hydroxyalkanoic acid synthase, class I;Acyltransferases, encoded by CTF7 [AT4G31400].
- (R)-3-Hydroxybutanoyl-CoA Day -> CoA_x Day + Poly-beta-hydroxybutyrate Day in the peroxisome Day. poly(R)-hydroxyalkanoic acid synthase, class I;Acyltransferases, encoded by CTF7 [AT4G31400].
- N-(5-Phospho-D-ribosyl)anthranilate Day -> 1-(2-Carboxyphenylamino)-1'-deoxy-D-ribulose 5'-phosphate Day in the cytosol Day. N-(5-Phospho-beta-D-ribosyl)anthranilate ketol-isomerase, encoded by PAI1 [AT1G07780] or PAI3 [AT1G29410] or PAI2 [AT5G05590].
- 1-(2-Carboxyphenylamino)-1'-deoxy-D-ribulose 5'-phosphate Day -> CO2_c Day + H2O_c Day + Indoleglycerol phosphate Day in the cytosol Day. indole-3-glycerol phosphate synthase (IGPS), encoded by AT2G04400 or AT5G48220.
- 1-O-Sinapoyl-beta-D-glucose Day + (S)-Malate_c Day -> D-Glucose Day + Sinapoyl malate Day in the cytosol Day. SNG1 (SINAPOYLGLUCOSE 1), serine carboxypeptidase, encoded by SNG1 [AT2G22990].
- Ribonucleoside diphosphate Day + Tryparedoxin Day -> 2'-Deoxyribonucleoside diphosphate Day + H2O_c Day + Tryparedoxin disulfide Day in the cytosol Day. R1/RNR1 (RIBONUCLEOTIDE REDUCTASE 1); ribonucleoside-diphosphate reductase, encoded by RNR1 [AT2G21790] or TSO2 [AT3G27060].
- Ribonucleoside diphosphate Day + Trypanothione Day -> 2'-Deoxyribonucleoside diphosphate Day + H2O_c Day + Trypanothione disulfide Day in the cytosol Day. R1/RNR1 (RIBONUCLEOTIDE REDUCTASE 1); ribonucleoside-diphosphate reductase, encoded by RNR1 [AT2G21790] or TSO2 [AT3G27060].
- 5-Hydroxyconiferyl alcohol Day -> 5-Hydroxy-guaiacyl lignin Day in the cytosol Day. RCI3 (RARE COLD INDUCIBLE GENE 3); peroxidase, encoded by RCI3 [AT1G05260] or PER4 [AT1G14540] or AT1G14550 or AT1G24110 or AT1G30870 or AT1G34510 or AT1G44970 or AT1G49570 or AT1G68850 or AT1G71695 or AT2G18140 or AT2G18150 or AT2G18980 or AT2G22420 or AT2G24800 or AT2G34060 or AT2G37130 or AT2G38380 or AT2G38390 or AT2G39040 or AT2G41480 or AT2G43480 or AT3G01190 or AT3G03670 or AT3G17070 or AT3G21770 or AT3G28200 or PRXCA [AT3G49110] or PRXCB [AT3G49120] or AT3G49960 or Prx37 [AT4G08770] or AT4G08780 or AT4G11290 or AT4G16270 or AT4G17690 or PRXR1 [AT4G21960] or AT4G26010 or AT4G30170 or AT4G31760 or AT4G33420 or AT4G36430 or AT4G37520 or AT4G37530 or PRX52 [AT5G05340] or PA2 [AT5G06720] or AT5G06730 or AT5G14130 or AT5G15180 or AT5G17820 or AT5G19880 or AT5G19890 or RHS18 [AT5G22410] or AT5G24070 or AT5G40150 or PER64 [AT5G42180] or AT5G47000 or AT5G51890 or AT5G58390 or AT5G58400 or AT5G64100 or AT5G64110 or AT5G64120 or AT5G66390 or RHS19 [AT5G67400].
- delta7-Avenasterol Day -> 5-Dehydroavenasterol Day in the cytosol Day. STE1 (STEROL 1); C-5 sterol desaturase, encoded by STE1 [AT3G02580].
- 5-Dehydroavenasterol Day -> Isofucosterol Day in the cytosol Day. DWF5 (DWARF 5); sterol delta7 reductase, encoded by DWF5 [AT1G50430].
- Episterol Day -> 5-Dehydroepisterol Day in the cytosol Day. STE1 (STEROL 1); C-5 sterol desaturase, encoded by STE1 [AT3G02580].
- 5-Dehydroepisterol Day -> 24-Methylenecholesterol Day in the cytosol Day. DWF5 (DWARF 5); sterol delta7 reductase, encoded by DWF5 [AT1G50430].
- 2,3-Dimethyl-5-phytylquinol Day -> gamma-Tocopherol Day in the cytosol Day. VTE1 (VITAMIN E DEFICIENT 1)  [SP:Q0WW11_ARATH TOCC_ARATH], encoded by VTE1 [AT4G32770].
- (2'S)-Deoxymyxol 2'-(2,4-di-O-methyl-alpha-L-fucoside) Day -> (3R,2'S)-Myxol 2'-(2,4-di-O-methyl-alpha-L-fucoside) Day in the cytosol Day. BETA-OHASE 1 (BETA-HYDROXYLASE 1); beta-carotene hydroxylase, encoded by BETA-OHASE 1 [AT4G25700] or BETA-OHASE 2 [AT5G52570].
- (2'S)-Deoxymyxol 2'-alpha-L-fucoside Day -> (3R,2'S)-Myxol 2'-alpha-L-fucoside Day in the cytosol Day. BETA-OHASE 1 (BETA-HYDROXYLASE 1); beta-carotene hydroxylase, encoded by BETA-OHASE 1 [AT4G25700] or BETA-OHASE 2 [AT5G52570].
- Echinenone Day -> 3'-Hydroxyechinenone Day in the cytosol Day. BETA-OHASE 1 (BETA-HYDROXYLASE 1); beta-carotene hydroxylase, encoded by BETA-OHASE 1 [AT4G25700] or BETA-OHASE 2 [AT5G52570].
- 3'-Hydroxyechinenone Day -> Adonixanthin Day in the cytosol Day. BETA-OHASE 1 (BETA-HYDROXYLASE 1); beta-carotene hydroxylase, encoded by BETA-OHASE 1 [AT4G25700] or BETA-OHASE 2 [AT5G52570].
- Echinenone Day -> 3-Hydroxyechinenone Day in the cytosol Day. BETA-OHASE 1 (BETA-HYDROXYLASE 1); beta-carotene hydroxylase, encoded by BETA-OHASE 1 [AT4G25700] or BETA-OHASE 2 [AT5G52570].
- 3-Hydroxyechinenone Day -> Adonixanthin Day in the cytosol Day. BETA-OHASE 1 (BETA-HYDROXYLASE 1); beta-carotene hydroxylase, encoded by BETA-OHASE 1 [AT4G25700] or BETA-OHASE 2 [AT5G52570].
- Canthaxanthin Day -> Phoenicoxanthin Day in the cytosol Day. BETA-OHASE 1 (BETA-HYDROXYLASE 1); beta-carotene hydroxylase, encoded by BETA-OHASE 1 [AT4G25700] or BETA-OHASE 2 [AT5G52570].
- Phoenicoxanthin Day -> Astaxanthin Day in the cytosol Day. BETA-OHASE 1 (BETA-HYDROXYLASE 1); beta-carotene hydroxylase, encoded by BETA-OHASE 1 [AT4G25700] or BETA-OHASE 2 [AT5G52570].
- Apoprotein Day + Octanoyl-[acp] Day -> Protein N6-(octanoyl)lysine Day in the cytosol Day. LIP2 (LIPOYLTRANSFERASE 2), encoded by LIP2 [AT1G04640] or AT4G31050.
- Protein N6-(octanoyl)lysine Day + 2 S-Adenosyl-L-methionine Day -> 2 5'-Deoxyadenosine Day + 2 L-Methionine Day + Protein N6-(lipoyl)lysine Day in the cytosol Day. LIP1 (LIPOIC ACID SYNTHASE 1); lipoic acid synthase, encoded by LIP1 [AT2G20860] or AT5G08415.
- (+)-(3S,4R)-cis-3,4-Dihydroxy-3,4-dihydrofluorene Day -> 3,4-Dihydroxyfluorene Day + 2 H+_c Day in the cytosol Day. isoflavone reductase, putative, encoded by AT1G75280 or PRR2 [AT4G13660].
- Butein Day -> Butin Day in the cytosol Day. A11/CFI/TT5 (TRANSPARENT TESTA 5); chalcone isomerase, encoded by TT5 [AT3G55120] or AT5G66220.
- 2 Ferricytochrome c Day + L-Galactono-1,4-lactone Day -> Ascorbate_c Day + 2 Ferrocytochrome c Day in the cytosol Day. L-galactono-1,4-lactone dehydrogenase, putative, encoded by GLDH [AT3G47930].
- 2 Monodehydroascorbate_c Day <-> Ascorbate_c Day + L-Dehydroascorbate_c Day in the cytosol Day. non enzymatic reaction, no gene assigned.
- Ascorbate_c Day + 2 Ferricytochrome c Day -> 2 Ferrocytochrome c Day + 2 H+_c Day + L-Dehydroascorbate_c Day in the cytosol Day. ATGLDH (L-GALACTONO-1,4-LACTONE DEHYDOROGENASE); FAD binding / catalytic/ oxidoreductase, encoded by GLDH [AT3G47930].
- Uroporphyrinogen III Day -> 4 CO2_c Day + Coproporphyrinogen III Day in the cytosol Day. uroporphyrinogen decarboxylase, putative / UPD, putative, no gene assigned.
- Coproporphyrinogen III Day + 2 S-Adenosyl-L-methionine Day -> 2 5'-Deoxyadenosine Day + 2 CO2_c Day + 2 L-Methionine Day + Protoporphyrinogen IX Day in the cytosol Day. coproporphyrinogen oxidase - related, encoded by AT5G63290.
- (S)-2,3-Epoxysqualene Day -> Lanosterol Day in the cytosol Day. lupeol synthase (LUP1) / 2,3-oxidosqualene-triterpenoid cyclase, no gene assigned.
- (S)-2,3-Epoxysqualene Day -> Cycloartenol Day in the cytosol Day. lupeol synthase, putative / 2,3-oxidosqualene-triterpenoid cyclase, putative, encoded by LUP2 [AT1G78960] or CAS1 [AT2G07050] or LAS1 [AT3G45130] or PEN1 [AT4G15340] or PEN3 [AT5G36150] or MRN1 [AT5G42600].
- Cycloartenol Day + S-Adenosyl-L-methionine Day -> 24-Methylenecycloartanol Day + S-Adenosyl-L-homocysteine Day in the cytosol Day. SMT1 (STEROL METHYLTRANSFERASE 1), encoded by SMT1 [AT5G13710].
- 2-Methyl-4-amino-5-hydroxymethylpyrimidine diphosphate Day + 4-Methyl-5-(2-phosphoethyl)-thiazole Day -> Pyrophosphate_c Day + Thiamin monophosphate Day in the cytosol Day. thiamin biosynthesis protein, putative, encoded by TH1 [AT1G22940].
- ATP_c Day + L-Leucine Day + tRNA(Leu)_c Day -> AMP_c Day + L-Leucyl-tRNA(Leu)_c Day + Pyrophosphate_c Day in the cytosol Day. tRNA synthetase class I (I, L, M and V) family protein, encoded by EMB2369 [AT4G04350].
- ATP_c Day + L-Tryptophan Day + tRNA(Trp)_c Day -> AMP_c Day + L-Tryptophanyl-tRNA(Trp)_c Day + Pyrophosphate_c Day in the cytosol Day. tRNA synthetase class I (W and Y) family protein, encoded by AT3G04600.
- ATP_c Day + L-Valine Day + tRNA(Val)_c Day -> AMP_c Day + L-Valyl-tRNA(Val)_c Day + Pyrophosphate_c Day in the cytosol Day. valyl-tRNA synthetase / valine--tRNA ligase (VALRS), encoded by TWN2 [AT1G14610] or DHAR3 [AT5G16710].
- 5-(2-Hydroxyethyl)-4-methylthiazole Day + ATP_c Day -> 4-Methyl-5-(2-phosphoethyl)-thiazole Day + ADP_c Day in the cytosol Day. hydroxyethylthiazole kinase family protein, encoded by AT3G24030.
- 4-Amino-2-methyl-5-phosphomethylpyrimidine Day + ATP_c Day -> 2-Methyl-4-amino-5-hydroxymethylpyrimidine diphosphate Day + ADP_c Day in the cytosol Day. thiamin biosynthesis protein, putative, encoded by TH1 [AT1G22940].
- ATP_c Day + Selenomethionine Day + tRNA(Met)_c Day -> AMP_c Day + Pyrophosphate_c Day + Selenomethionyl-tRNA(Met) Day in the cytosol Day. methionyl-tRNA synthetase / methionine--tRNA ligase / MetRS (cpMetRS), encoded by OVA1 [AT3G55400] or AT4G13780.
- Kaempferol Day + S-Adenosyl-L-methionine Day -> 3-Methoxyapigenin Day + S-Adenosyl-L-homocysteine Day in the cytosol Day. O-methyltransferase 1, encoded by OMT1 [AT5G54160].
- 1D-myo-Inositol 1,3,4,5,6-pentakisphosphate Day + ATP_c Day -> ADP_c Day + myo-Inositol hexakisphosphate Day in the cytosol Day. protein kinase (ADK1), no gene assigned.
- Alkylphosphonate Day + Phenol Day -> Alkane Day + Phenolic phosphate Day in the cytosol Day. protein kinase (ADK1), no gene assigned.
- 4-(Cytidine 5'-diphospho)-2-C-methyl-D-erythritol Day + ATP_c Day -> 2-Phospho-4-(cytidine 5'-diphospho)-2-C-methyl-D-erythritol Day + ADP_c Day in the cytosol Day. 4-diphosphocytidyl-2-C-methyl-D-erythritol kinase (CMK) (CDPMEK), encoded by CDPMEK [AT2G26930].
- Pinocarveol Day -> H+_c Day + Pinocarvone Day in the cytosol Day. ketose-bisphosphate aldolase class-II family protein, encoded by AT1G18270 or AT3G03330 or IBR1 [AT4G05530].
- Lycopene Day -> delta-Carotene Day in the cytosol Day. lycopene epsilon cyclase, encoded by CYP78A8 [AT1G01190] or CYP86A4 [AT1G01600] or CYP77B1 [AT1G11600] or CYP71A18 [AT1G11610] or CYP71B28 [AT1G13090] or CYP71B29 [AT1G13100] or CYP78A5 [AT1G13710] or CYP71A12 [AT2G30750] or CYP71A13 [AT2G30770] or LYC [AT3G10230] or CYP90D1 [AT3G13730] or CYP71B16 [AT3G26150] or CYP71B17 [AT3G26160] or CYP71B19 [AT3G26170] or CYP71B21 [AT3G26190] or CYP71B22 [AT3G26200] or CYP71B23 [AT3G26210] or CYP71B3 [AT3G26220] or CYP71B24 [AT3G26230] or CYP71B25 [AT3G26270] or CYP71B4 [AT3G26280] or CYP71B26 [AT3G26290] or CYP71B34 [AT3G26300] or CYP71B35 [AT3G26310] or CYP71B36 [AT3G26320] or PAD3 [AT3G26830] or BR6OX2 [AT3G30180] or CYP71B38 [AT3G44250] or BT2 [AT3G48360] or CYP76G1 [AT3G52970] or CYP71B5 [AT3G53280] or CYP71B30P [AT3G53290] or CYP71B31 [AT3G53300] or CYP94D2 [AT3G56630] or DES-1-LIKE [AT4G04930] or CYP71A19 [AT4G13290] or CYP71A20 [AT4G13310] or CYP705A2 [AT4G15350] or CYP705A3 [AT4G15360] or CYP82C4 [AT4G31940] or FAH1 [AT4G36220] or ROT3 [AT4G36380] or CYP81H1 [AT4G37310] or CYP81D5 [AT4G37320] or CYP81D4 [AT4G37330] or CYP81D3 [AT4G37340] or CYP81D2 [AT4G37360] or CYP81D8 [AT4G37370] or CYP81F3 [AT4G37400] or CYP81F4 [AT4G37410] or CYP91A2 [AT4G37430] or CYP84A4 [AT5G04330] or CYP77A9 [AT5G04630] or CYP77A4 [AT5G04660] or CPD [AT5G05690] or CYP78A7 [AT5G09970] or CYP86B1 [AT5G23190] or CYP71A15 [AT5G24950] or CYP71A14 [AT5G24960] or CYP71B11 [AT5G25120] or CYP71B12 [AT5G25130] or CYP71B13 [AT5G25140] or CYP71B14 [AT5G25180] or CYP81D1 [AT5G36220] or BR6OX1 [AT5G38970] or CYP71A16 [AT5G42590] or CYP96A4 [AT5G52320] or LUT2 [AT5G57030] or CYP81F2 [AT5G57220] or CYP71B10 [AT5G57260] or CYP86A1 [AT5G58860].
- UDP-glucuronate Day -> CO2_c Day + UDP-D-xylose Day in the cytosol Day. UDP-glucuronate decarboxylase, no gene assigned.
- UDP-D-xylose Day -> 1,4-beta-D-Xylan Day + UDP Day in the cytosol Day. 1,4-beta-D-xylan synthase, no gene assigned.
- (2S)-2-Isopropyl-3-oxosuccinate Day -> 4-Methyl-2-oxopentanoate Day + CO2_c Day in the cytosol Day. non enzymatic reaction (spontaneous), no gene assigned.
- ATP_c Day -> 3',5'-Cyclic AMP Day + Pyrophosphate_c Day in the cytosol Day. adenylate cyclase, encoded by AT2G11890.
- N6-(delta2-Isopentenyl)-adenosine 5'-monophosphate Day + Oxygen_c Day + Reduced flavoprotein Day -> H2O_c Day + Oxidized flavoprotein Day + trans-Zeatin riboside monophosphate Day in the cytosol Day. CYP735A2 (cytochrome P450, family 735, subfamily A, polypeptide 2); oxygen binding  [SP:tr:Q9ZW95_ARATH], encoded by CYP735A2 [AT1G67110] or CYP735A1 [AT5G38450].
- 5-Fluorodeoxyuridine Day + ATP_c Day -> 5-Fluorodeoxyuridine monophosphate Day + ADP_c Day in the cytosol Day. thymidine kinase, putative, encoded by TK1a [AT3G07800] or TK1b [AT5G23070].
- 6-Deoxocastasterone Day + Oxygen_c Day -> 6alpha-Hydroxy-castasterone Day + H2O_c Day in the cytosol Day. BR6OX2/CYP85A2 (BRASSINOSTEROID-6-OXIDASE 2); monooxygenase/ oxygen binding, encoded by BR6OX2 [AT3G30180] or BR6OX1 [AT5G38970].
- 6alpha-Hydroxy-castasterone Day -> Castasterone Day in the cytosol Day. BR6OX2/CYP85A2 (BRASSINOSTEROID-6-OXIDASE 2); monooxygenase/ oxygen binding, encoded by BR6OX2 [AT3G30180] or BR6OX1 [AT5G38970].
- 6-Deoxotyphasterol Day + Oxygen_c Day -> H2O_c Day + Typhasterol Day in the cytosol Day. BR6OX2/CYP85A2 (BRASSINOSTEROID-6-OXIDASE 2); monooxygenase/ oxygen binding, encoded by BR6OX2 [AT3G30180] or BR6OX1 [AT5G38970].
- Oxygen_c Day + Phenylboronic acid Day -> H2O_c Day + Phenol Day in the cytosol Day. CYP78A8 (cytochrome P450, family 78, subfamily A, polypeptide 8); oxygen binding, encoded by CYP78A8 [AT1G01190] or CYP86A4 [AT1G01600] or CYP77B1 [AT1G11600] or CYP71A18 [AT1G11610] or CYP71B28 [AT1G13090] or CYP71B29 [AT1G13100] or CYP78A5 [AT1G13710] or CYP71A12 [AT2G30750] or CYP71A13 [AT2G30770] or CYP71B16 [AT3G26150] or CYP71B17 [AT3G26160] or CYP71B19 [AT3G26170] or CYP71B21 [AT3G26190] or CYP71B22 [AT3G26200] or CYP71B23 [AT3G26210] or CYP71B3 [AT3G26220] or CYP71B24 [AT3G26230] or CYP71B25 [AT3G26270] or CYP71B4 [AT3G26280] or CYP71B26 [AT3G26290] or CYP71B34 [AT3G26300] or CYP71B35 [AT3G26310] or CYP71B36 [AT3G26320] or PAD3 [AT3G26830] or CYP71B38 [AT3G44250] or BT2 [AT3G48360] or CYP76G1 [AT3G52970] or CYP71B5 [AT3G53280] or CYP71B30P [AT3G53290] or CYP71B31 [AT3G53300] or CYP94D2 [AT3G56630] or CYP71A19 [AT4G13290] or CYP71A20 [AT4G13310] or CYP705A2 [AT4G15350] or CYP705A3 [AT4G15360] or CYP82C4 [AT4G31940] or ROT3 [AT4G36380] or CYP81H1 [AT4G37310] or CYP81D5 [AT4G37320] or CYP81D4 [AT4G37330] or CYP81D3 [AT4G37340] or CYP81D2 [AT4G37360] or CYP81D8 [AT4G37370] or CYP81F3 [AT4G37400] or CYP81F4 [AT4G37410] or CYP91A2 [AT4G37430] or CYP77A9 [AT5G04630] or CYP77A4 [AT5G04660] or CYP78A7 [AT5G09970] or CYP86B1 [AT5G23190] or CYP71A15 [AT5G24950] or CYP71A14 [AT5G24960] or CYP71B11 [AT5G25120] or CYP71B12 [AT5G25130] or CYP71B13 [AT5G25140] or CYP71B14 [AT5G25180] or CYP81D1 [AT5G36220] or CYP71A16 [AT5G42590] or CYP96A4 [AT5G52320] or CYP81F2 [AT5G57220] or CYP71B10 [AT5G57260] or CYP86A1 [AT5G58860].
- Aniline Day + Oxygen_c Day -> Catechol Day + NH3_c Day in the cytosol Day. CYP78A8 (cytochrome P450, family 78, subfamily A, polypeptide 8); oxygen binding, encoded by CYP78A8 [AT1G01190] or CYP86A4 [AT1G01600] or CYP77B1 [AT1G11600] or CYP71A18 [AT1G11610] or CYP71B28 [AT1G13090] or CYP71B29 [AT1G13100] or CYP78A5 [AT1G13710] or CYP71A12 [AT2G30750] or CYP71A13 [AT2G30770] or CYP71B16 [AT3G26150] or CYP71B17 [AT3G26160] or CYP71B19 [AT3G26170] or CYP71B21 [AT3G26190] or CYP71B22 [AT3G26200] or CYP71B23 [AT3G26210] or CYP71B3 [AT3G26220] or CYP71B24 [AT3G26230] or CYP71B25 [AT3G26270] or CYP71B4 [AT3G26280] or CYP71B26 [AT3G26290] or CYP71B34 [AT3G26300] or CYP71B35 [AT3G26310] or CYP71B36 [AT3G26320] or PAD3 [AT3G26830] or CYP71B38 [AT3G44250] or BT2 [AT3G48360] or CYP76G1 [AT3G52970] or CYP71B5 [AT3G53280] or CYP71B30P [AT3G53290] or CYP71B31 [AT3G53300] or CYP94D2 [AT3G56630] or CYP71A19 [AT4G13290] or CYP71A20 [AT4G13310] or CYP705A2 [AT4G15350] or CYP705A3 [AT4G15360] or CYP82C4 [AT4G31940] or ROT3 [AT4G36380] or CYP81H1 [AT4G37310] or CYP81D5 [AT4G37320] or CYP81D4 [AT4G37330] or CYP81D3 [AT4G37340] or CYP81D2 [AT4G37360] or CYP81D8 [AT4G37370] or CYP81F3 [AT4G37400] or CYP81F4 [AT4G37410] or CYP91A2 [AT4G37430] or CYP77A9 [AT5G04630] or CYP77A4 [AT5G04660] or CYP78A7 [AT5G09970] or CYP86B1 [AT5G23190] or CYP71A15 [AT5G24950] or CYP71A14 [AT5G24960] or CYP71B11 [AT5G25120] or CYP71B12 [AT5G25130] or CYP71B13 [AT5G25140] or CYP71B14 [AT5G25180] or CYP81D1 [AT5G36220] or CYP71A16 [AT5G42590] or CYP96A4 [AT5G52320] or CYP81F2 [AT5G57220] or CYP71B10 [AT5G57260] or CYP86A1 [AT5G58860].
- Nitrobenzene Day + Oxygen_c Day -> Catechol Day + Nitrite_c Day in the cytosol Day. CYP78A8 (cytochrome P450, family 78, subfamily A, polypeptide 8); oxygen binding, encoded by CYP78A8 [AT1G01190] or CYP86A4 [AT1G01600] or CYP77B1 [AT1G11600] or CYP71A18 [AT1G11610] or CYP71B28 [AT1G13090] or CYP71B29 [AT1G13100] or CYP78A5 [AT1G13710] or CYP71A12 [AT2G30750] or CYP71A13 [AT2G30770] or CYP71B16 [AT3G26150] or CYP71B17 [AT3G26160] or CYP71B19 [AT3G26170] or CYP71B21 [AT3G26190] or CYP71B22 [AT3G26200] or CYP71B23 [AT3G26210] or CYP71B3 [AT3G26220] or CYP71B24 [AT3G26230] or CYP71B25 [AT3G26270] or CYP71B4 [AT3G26280] or CYP71B26 [AT3G26290] or CYP71B34 [AT3G26300] or CYP71B35 [AT3G26310] or CYP71B36 [AT3G26320] or PAD3 [AT3G26830] or CYP71B38 [AT3G44250] or BT2 [AT3G48360] or CYP76G1 [AT3G52970] or CYP71B5 [AT3G53280] or CYP71B30P [AT3G53290] or CYP71B31 [AT3G53300] or CYP94D2 [AT3G56630] or CYP71A19 [AT4G13290] or CYP71A20 [AT4G13310] or CYP705A2 [AT4G15350] or CYP705A3 [AT4G15360] or CYP82C4 [AT4G31940] or ROT3 [AT4G36380] or CYP81H1 [AT4G37310] or CYP81D5 [AT4G37320] or CYP81D4 [AT4G37330] or CYP81D3 [AT4G37340] or CYP81D2 [AT4G37360] or CYP81D8 [AT4G37370] or CYP81F3 [AT4G37400] or CYP81F4 [AT4G37410] or CYP91A2 [AT4G37430] or CYP77A9 [AT5G04630] or CYP77A4 [AT5G04660] or CYP78A7 [AT5G09970] or CYP86B1 [AT5G23190] or CYP71A15 [AT5G24950] or CYP71A14 [AT5G24960] or CYP71B11 [AT5G25120] or CYP71B12 [AT5G25130] or CYP71B13 [AT5G25140] or CYP71B14 [AT5G25180] or CYP81D1 [AT5G36220] or CYP71A16 [AT5G42590] or CYP96A4 [AT5G52320] or CYP81F2 [AT5G57220] or CYP71B10 [AT5G57260] or CYP86A1 [AT5G58860].
- Octanoyl-[acp] Day + 2 S-Adenosyl-L-methionine Day -> 2 5'-Deoxyadenosine Day + 2 L-Methionine Day + Lipoyl-[acp] Day in the cytosol Day. LIP1 (LIPOIC ACID SYNTHASE 1); lipoic acid synthase, encoded by LIP1 [AT2G20860] or AT5G08415.
- Apoprotein Day + Lipoyl-[acp] Day -> Protein N6-(lipoyl)lysine Day in the cytosol Day. LIP2 (LIPOYLTRANSFERASE 2), encoded by LIP2 [AT1G04640] or AT4G31050.